Pathway: Fatty acid metabolism - Neorickettsia risticii
KEGG pathway nri01212
Organism: Neorickettsia risticii (Prokaryotes > Bacteria > Alphaproteobacteria > Neorickettsia)
Genes are placed on KEGG's reference pathway by orthology. The organism may not use every step.
Class: Pathway map

Fatty acid biosynthesis, elongation (module M00083, complete in this genome)
Step 1: Acetyl-[acyl-carrier protein] + Malonyl-[acyl-carrier protein] => Acetoacetyl-[acp]. Acetyl-[acyl-carrier protein] + Malonyl-[acyl-carrier protein] <=> Acetoacetyl-[acp] + CO2 + Acyl-carrier protein (R04355, EC 2.3.1.179). Catalysed by 3-oxoacyl-[acyl-carrier-protein] synthase II: fabF (NRI_0428).
Step 2: Acetoacetyl-[acp] => (3R)-3-Hydroxybutanoyl-[acyl-carrier protein]. (3R)-3-Hydroxybutanoyl-[acyl-carrier protein] + NADP+ <=> Acetoacetyl-[acp] + NADPH + H+ (R04533, EC 1.1.1.100). Catalysed by 3-oxoacyl-[acyl-carrier protein] reductase: NRI_0642.
Step 3: (3R)-3-Hydroxybutanoyl-[acyl-carrier protein] => But-2-enoyl-[acyl-carrier protein]. (3R)-3-Hydroxybutanoyl-[acyl-carrier protein] <=> But-2-enoyl-[acyl-carrier protein] + H2O (R04428, EC 4.2.1.59). Catalysed by 3-hydroxyacyl-[acyl-carrier-protein] dehydratase: NRI_0640.
Step 4: But-2-enoyl-[acyl-carrier protein] => Butyryl-[acp]. Butyryl-[acp] + NAD+ <=> But-2-enoyl-[acyl-carrier protein] + NADH + H+ (R04429, EC 1.3.1.9). Catalysed by enoyl-[acyl-carrier protein] reductase I: NRI_0041; enoyl-[acyl-carrier protein] reductase II: fabK (NRI_0521). Alternatively: Butyryl-[acp] + NADP+ <=> But-2-enoyl-[acyl-carrier protein] + NADPH + H+ (R04430, EC 1.3.1.10). Catalysed by enoyl-[acyl-carrier protein] reductase I: NRI_0041.
Step 5: Butyryl-[acp] + Malonyl-[acyl-carrier protein] => 3-Oxohexanoyl-[acp]. Butyryl-[acp] + Malonyl-[acyl-carrier protein] <=> 3-Oxohexanoyl-[acp] + CO2 + Acyl-carrier protein (R04952, EC 2.3.1.179). Catalysed by 3-oxoacyl-[acyl-carrier-protein] synthase II: fabF.
Step 6: 3-Oxohexanoyl-[acp] => (3R)-3-Hydroxyhexanoyl-[acyl-carrier protein]. (3R)-3-Hydroxyhexanoyl-[acyl-carrier protein] + NADP+ <=> 3-Oxohexanoyl-[acp] + NADPH + H+ (R04953, EC 1.1.1.100). Catalysed by 3-oxoacyl-[acyl-carrier protein] reductase: NRI_0642.
Step 7: (3R)-3-Hydroxyhexanoyl-[acyl-carrier protein] => trans-Hex-2-enoyl-[acp]. (3R)-3-Hydroxyhexanoyl-[acyl-carrier protein] <=> trans-Hex-2-enoyl-[acp] + H2O (R04954, EC 4.2.1.59). Catalysed by 3-hydroxyacyl-[acyl-carrier-protein] dehydratase: NRI_0640.
Step 8: trans-Hex-2-enoyl-[acp] => Hexanoyl-[acp]. Hexanoyl-[acp] + NAD+ <=> trans-Hex-2-enoyl-[acp] + NADH + H+ (R04955, EC 1.3.1.9). Catalysed by enoyl-[acyl-carrier protein] reductase I: NRI_0041; enoyl-[acyl-carrier protein] reductase II: fabK. Alternatively: Hexanoyl-[acp] + NADP+ <=> trans-Hex-2-enoyl-[acp] + NADPH + H+ (R04956, EC 1.3.1.10). Catalysed by enoyl-[acyl-carrier protein] reductase I: NRI_0041.
Step 9: Hexanoyl-[acp] + Malonyl-[acyl-carrier protein] => 3-Oxooctanoyl-[acp]. Hexanoyl-[acp] + Malonyl-[acyl-carrier protein] <=> 3-Oxooctanoyl-[acp] + CO2 + Acyl-carrier protein (R04957, EC 2.3.1.179). Catalysed by 3-oxoacyl-[acyl-carrier-protein] synthase II: fabF.
Step 10: 3-Oxooctanoyl-[acp] => (3R)-3-Hydroxyoctanoyl-[acyl-carrier protein]. (3R)-3-Hydroxyoctanoyl-[acyl-carrier protein] + NADP+ <=> 3-Oxooctanoyl-[acp] + NADPH + H+ (R04536, EC 1.1.1.100). Catalysed by 3-oxoacyl-[acyl-carrier protein] reductase: NRI_0642.
Step 11: (3R)-3-Hydroxyoctanoyl-[acyl-carrier protein] => trans-Oct-2-enoyl-[acp]. (3R)-3-Hydroxyoctanoyl-[acyl-carrier protein] <=> trans-Oct-2-enoyl-[acp] + H2O (R04537, EC 4.2.1.59). Catalysed by 3-hydroxyacyl-[acyl-carrier-protein] dehydratase: NRI_0640.
Step 12: trans-Oct-2-enoyl-[acp] => Octanoyl-[acp]. Octanoyl-[acp] + NAD+ <=> trans-Oct-2-enoyl-[acp] + NADH + H+ (R04958, EC 1.3.1.9). Catalysed by enoyl-[acyl-carrier protein] reductase I: NRI_0041; enoyl-[acyl-carrier protein] reductase II: fabK. Alternatively: Octanoyl-[acp] + NADP+ <=> trans-Oct-2-enoyl-[acp] + NADPH + H+ (R04959, EC 1.3.1.10). Catalysed by enoyl-[acyl-carrier protein] reductase I: NRI_0041.
Step 13: Octanoyl-[acp] + Malonyl-[acyl-carrier protein] => 3-Oxodecanoyl-[acp]. Octanoyl-[acp] + Malonyl-[acyl-carrier protein] <=> 3-Oxodecanoyl-[acp] + CO2 + Acyl-carrier protein (R04960, EC 2.3.1.179). Catalysed by 3-oxoacyl-[acyl-carrier-protein] synthase II: fabF.
Step 14: 3-Oxodecanoyl-[acp] => (3R)-3-Hydroxydecanoyl-[acyl-carrier protein]. (3R)-3-Hydroxydecanoyl-[acyl-carrier protein] + NADP+ <=> 3-Oxodecanoyl-[acp] + NADPH (R04534, EC 1.1.1.100). Catalysed by 3-oxoacyl-[acyl-carrier protein] reductase: NRI_0642.
Step 15: (3R)-3-Hydroxydecanoyl-[acyl-carrier protein] => trans-Dec-2-enoyl-[acp]. (3R)-3-Hydroxydecanoyl-[acyl-carrier protein] <=> trans-Dec-2-enoyl-[acp] + H2O (R04535, EC 4.2.1.59). Catalysed by 3-hydroxyacyl-[acyl-carrier-protein] dehydratase: NRI_0640.
Step 16: trans-Dec-2-enoyl-[acp] => Decanoyl-[acp]. Decanoyl-[acp] + NAD+ <=> trans-Dec-2-enoyl-[acp] + NADH + H+ (R04961, EC 1.3.1.9). Catalysed by enoyl-[acyl-carrier protein] reductase I: NRI_0041; enoyl-[acyl-carrier protein] reductase II: fabK. Alternatively: Decanoyl-[acp] + NADP+ <=> trans-Dec-2-enoyl-[acp] + NADPH + H+ (R04962, EC 1.3.1.10). Catalysed by enoyl-[acyl-carrier protein] reductase I: NRI_0041.
Step 17: Decanoyl-[acp] + Malonyl-[acyl-carrier protein] => 3-Oxododecanoyl-[acp]. Decanoyl-[acp] + Malonyl-[acyl-carrier protein] <=> 3-Oxododecanoyl-[acp] + CO2 + Acyl-carrier protein (R04963, EC 2.3.1.179). Catalysed by 3-oxoacyl-[acyl-carrier-protein] synthase II: fabF.
Step 18: 3-Oxododecanoyl-[acp] => (3R)-3-Hydroxydodecanoyl-[acyl-carrier protein]. (3R)-3-Hydroxydodecanoyl-[acyl-carrier protein] + NADP+ <=> 3-Oxododecanoyl-[acp] + NADPH + H+ (R04964, EC 1.1.1.100). Catalysed by 3-oxoacyl-[acyl-carrier protein] reductase: NRI_0642.
Step 19: (3R)-3-Hydroxydodecanoyl-[acyl-carrier protein] => trans-Dodec-2-enoyl-[acp]. (3R)-3-Hydroxydodecanoyl-[acyl-carrier protein] <=> trans-Dodec-2-enoyl-[acp] + H2O (R04965, EC 4.2.1.59). Catalysed by 3-hydroxyacyl-[acyl-carrier-protein] dehydratase: NRI_0640.
Step 20: trans-Dodec-2-enoyl-[acp] => Dodecanoyl-[acyl-carrier protein]. Dodecanoyl-[acyl-carrier protein] + NAD+ <=> trans-Dodec-2-enoyl-[acp] + NADH + H+ (R04724, EC 1.3.1.9). Catalysed by enoyl-[acyl-carrier protein] reductase I: NRI_0041; enoyl-[acyl-carrier protein] reductase II: fabK. Alternatively: Dodecanoyl-[acyl-carrier protein] + NADP+ <=> trans-Dodec-2-enoyl-[acp] + NADPH + H+ (R04725, EC 1.3.1.10). Catalysed by enoyl-[acyl-carrier protein] reductase I: NRI_0041.
Step 21: Dodecanoyl-[acyl-carrier protein] + Malonyl-[acyl-carrier protein] => 3-Oxotetradecanoyl-[acp]. Dodecanoyl-[acyl-carrier protein] + Malonyl-[acyl-carrier protein] <=> 3-Oxotetradecanoyl-[acp] + CO2 + Acyl-carrier protein (R04726, EC 2.3.1.179). Catalysed by 3-oxoacyl-[acyl-carrier-protein] synthase II: fabF.
Step 22: 3-Oxotetradecanoyl-[acp] => (3R)-3-Hydroxytetradecanoyl-[acyl-carrier protein]. (3R)-3-Hydroxytetradecanoyl-[acyl-carrier protein] + NADP+ <=> 3-Oxotetradecanoyl-[acp] + NADPH + H+ (R04566, EC 1.1.1.100). Catalysed by 3-oxoacyl-[acyl-carrier protein] reductase: NRI_0642.
Step 23: (3R)-3-Hydroxytetradecanoyl-[acyl-carrier protein] => trans-Tetradec-2-enoyl-[acp]. (3R)-3-Hydroxytetradecanoyl-[acyl-carrier protein] <=> trans-Tetradec-2-enoyl-[acp] + H2O (R04568, EC 4.2.1.59). Catalysed by 3-hydroxyacyl-[acyl-carrier-protein] dehydratase: NRI_0640.
Step 24: trans-Tetradec-2-enoyl-[acp] => Tetradecanoyl-[acp]. Tetradecanoyl-[acp] + NAD+ <=> trans-Tetradec-2-enoyl-[acp] + NADH + H+ (R04966, EC 1.3.1.9). Catalysed by enoyl-[acyl-carrier protein] reductase I: NRI_0041; enoyl-[acyl-carrier protein] reductase II: fabK. Alternatively: Tetradecanoyl-[acp] + NADP+ <=> trans-Tetradec-2-enoyl-[acp] + NADPH + H+ (R04967, EC 1.3.1.10). Catalysed by enoyl-[acyl-carrier protein] reductase I: NRI_0041.
Step 25: Tetradecanoyl-[acp] + Malonyl-[acyl-carrier protein] => 3-Oxohexadecanoyl-[acp]. Tetradecanoyl-[acp] + Malonyl-[acyl-carrier protein] <=> 3-Oxohexadecanoyl-[acp] + CO2 + Acyl-carrier protein (R04968, EC 2.3.1.179). Catalysed by 3-oxoacyl-[acyl-carrier-protein] synthase II: fabF.
Step 26: 3-Oxohexadecanoyl-[acp] => (3R)-3-Hydroxypalmitoyl-[acyl-carrier protein]. (3R)-3-Hydroxypalmitoyl-[acyl-carrier protein] + NADP+ <=> 3-Oxohexadecanoyl-[acp] + NADPH + H+ (R04543, EC 1.1.1.100). Catalysed by 3-oxoacyl-[acyl-carrier protein] reductase: NRI_0642.
Step 27: (3R)-3-Hydroxypalmitoyl-[acyl-carrier protein] => trans-Hexadec-2-enoyl-[acp]. (3R)-3-Hydroxypalmitoyl-[acyl-carrier protein] <=> trans-Hexadec-2-enoyl-[acp] + H2O (R04544, EC 4.2.1.59). Catalysed by 3-hydroxyacyl-[acyl-carrier-protein] dehydratase: NRI_0640.
Step 28: trans-Hexadec-2-enoyl-[acp] => Hexadecanoyl-[acp]. Hexadecanoyl-[acp] + NAD+ <=> trans-Hexadec-2-enoyl-[acp] + NADH + H+ (R04969, EC 1.3.1.9). Catalysed by enoyl-[acyl-carrier protein] reductase I: NRI_0041; enoyl-[acyl-carrier protein] reductase II: fabK. Alternatively: Hexadecanoyl-[acp] + NADP+ <=> trans-Hexadec-2-enoyl-[acp] + NADPH + H+ (R04970, EC 1.3.1.10). Catalysed by enoyl-[acyl-carrier protein] reductase I: NRI_0041.

Fatty acid biosynthesis, initiation (module M00082, partly present)
Step 1: Acetyl-CoA => Malonyl-CoA. Reaction R00742. No gene is listed for this step.
Step 2: Malonyl-CoA => Malonyl-[acyl-carrier protein]. Malonyl-CoA + Acyl-carrier protein <=> CoA + Malonyl-[acyl-carrier protein] (R01626, EC 2.3.1.39). Catalysed by [acyl-carrier-protein] S-malonyltransferase: fabD (NRI_0919).
Step 3: From the substrate of step 1: Acetyl-CoA => Acetyl-[acyl-carrier protein]. Reaction R01624. No gene is listed for this step.
Step 4: Acetyl-[acyl-carrier protein] + Malonyl-[acyl-carrier protein] => Acetoacetyl-[acp]. Reaction R04355 (fabF), as in step 1 of module M00083.
Alternative to steps 3-4: Acetyl-CoA + Malonyl-[acyl-carrier protein] => Acetoacetyl-[acp]. Acetyl-CoA + Malonyl-[acyl-carrier protein] <=> Acetoacetyl-[acp] + CoA + CO2 (R10707, EC 2.3.1.180). Catalysed by 3-oxoacyl-[acyl-carrier-protein] synthase III: NRI_0603.

Further reactions
Hexadecanoyl-[acp] => 3-Oxostearoyl-[acp]. Hexadecanoyl-[acp] + Malonyl-[acyl-carrier protein] <=> 3-Oxostearoyl-[acp] + Acyl-carrier protein + CO2 (R07762, EC 2.3.1.179). Catalysed by 3-oxoacyl-[acyl-carrier-protein] synthase II: fabF.
3-Oxostearoyl-[acp] => (3R)-3-Hydroxyoctadecanoyl-[acyl-carrier protein]. 3-Oxostearoyl-[acp] + NADPH + H+ <=> (3R)-3-Hydroxyoctadecanoyl-[acyl-carrier protein] + NADP+ (R07763, EC 1.1.1.100). Catalysed by 3-oxoacyl-[acyl-carrier protein] reductase: NRI_0642.
(3R)-3-Hydroxyoctadecanoyl-[acyl-carrier protein] => (2E)-Octadecenoyl-[acp]. (3R)-3-Hydroxyoctadecanoyl-[acyl-carrier protein] <=> (2E)-Octadecenoyl-[acp] + H2O (R07764, EC 2.3.1.-, 4.2.1.-). Catalysed by 3-hydroxyacyl-[acyl-carrier-protein] dehydratase: NRI_0640.
(2E)-Octadecenoyl-[acp] => Octadecanoyl-[acyl-carrier protein]. (2E)-Octadecenoyl-[acp] + NADH + H+ <=> Octadecanoyl-[acyl-carrier protein] + NAD+ (R07765, EC 1.3.1.9). Catalysed by enoyl-[acyl-carrier protein] reductase I: NRI_0041; enoyl-[acyl-carrier protein] reductase II: fabK.

Modules complete in this genome
Fatty acid biosynthesis, elongation (M00083)
